# Cardiolipin Biosynthesis CL(15:0/19:0/24:0/i-24:0) (SMP0222078)

Organism: Homo sapiens
Category: Metabolite Pathway / Metabolic

## Description
Cardiolipin (CL) is an important component of the inner mitochondrial membrane where it constitutes about 20% of the total lipid composition. It is essential for the optimal function of numerous enzymes that are involved in mitochondrial energy metabolism (Wikipedia). Cardiolipin biosynthesis occurs mainly in the mitochondria, but there also exists an alternative synthesis route for CDP-diacylglycerol that takes place in the endoplasmic reticulum. This second route may supplement this pathway. All membrane-localized enzymes are coloured dark green in the image. First, dihydroxyacetone phosphate (or glycerone phosphate) from glycolysis is used by the cytosolic enzyme glycerol-3-phosphate dehydrogenase [NAD(+)] to synthesize sn-glycerol 3-phosphate. Second, the mitochondrial outer membrane enzyme glycerol-3-phosphate acyltransferase esterifies an acyl-group to the sn-1 position of sn-glycerol 3-phosphate to form 1-acyl-sn-glycerol 3-phosphate (lysophosphatidic acid or LPA). Third, the enzyme 1-acyl-sn-glycerol-3-phosphate acyltransferase converts LPA into phosphatidic acid (PA or 1,2-diacyl-sn-glycerol 3-phosphate) by esterifying an acyl-group to the sn-2 position of the glycerol backbone. PA is then transferred to the inner mitochondrial membrane to continue cardiolipin synthesis. Fourth, magnesium-dependent phosphatidate cytidylyltransferase catalyzes the conversion of PA into CDP-diacylglycerol. Fifth, CDP-diacylglycerol--glycerol-3-phosphate 3-phosphatidyltransferase synthesizes phosphatidylglycerophosphate (PGP). Sixth, phosphatidylglycerophosphatase and protein-tyrosine phosphatase dephosphorylates PGP to form phosphatidylglycerol (PG). Last, cardiolipin synthase catalyzes the synthesis of cardiolipin by transferring a phosphatidyl group from a second CDP-diacylglycerol to PG. It requires a divalent metal cation cofactor.

## Reactions among these elements
1. Dihydroxyacetone phosphate + NADH => Glycerol 3-phosphate + NAD; catalyst: Glycerol-3-phosphate dehydrogenase [NAD(+)], cytoplasmic (GPD1)
2. CDP-DG(15:0/15:0) + Glycerol 3-phosphate => PGP(15:0/15:0) + Cytidine monophosphate; catalyst: CDP-diacylglycerol--glycerol-3-phosphate 3-phosphatidyltransferase, mitochondrial

## Proteins
Glycerol-3-phosphate dehydrogenase [NAD(+)], cytoplasmic (GPD1, P21695); 1-Acyl-sn-glycerol-3-phosphate acyltransferase epsilon (AGPAT5, Q9NUQ2); Phosphatidate cytidylyltransferase 2 (CDS2, O95674); CDP-diacylglycerol--glycerol-3-phosphate 3-phosphatidyltransferase, mitochondrial (PGS1, Q32NB8); Phosphatidylglycerophosphatase and protein-tyrosine phosphatase 1 (PTPMT1, Q8WUK0); Cardiolipin synthase (CRLS1, Q9UJA2); Glycerol-3-phosphate acyltransferase

## Genes in the diagram
GPAM

## Metabolites
CDP-DG(15:0/15:0); Coenzyme A; Cytidine monophosphate; Cytidine triphosphate; Dihydroxyacetone phosphate; Glycerol 3-phosphate; Hydrogen Ion; LysoPA(15:0/0:0); NAD; NADH; Oleoyl-CoA; PA(15:0/15:0); PG(16:0/16:0); PGP(15:0/15:0); Phosphate; Pyrophosphate; Tetradecanoyl-CoA ; Water

## References
PMID 16678169, PMID 21173190, PMID 22409430, PMID 18238778, PMID 16460752, PMID 24549054, PMID 7772607, PMID 14702039, PMID 17974005